AGORA2 Lachnoclostridium nov ERR171281: NAD metabolism
Organism: Lachnoclostridium nov ERR171281
16 reactions and 18 genes.
Reactions are grouped by the subsystem they have in other AGORA2 strains.

reaction | equation | compartment | EC | gene rule | PMID
ASPO1: L-aspartate oxidase | L-aspartate + H2O + O2 -> Hydrogen peroxide + Ammonium + Oxaloacetate | cytoplasm | 1.4.3.16 | ERR171281.contigs.RAST.CDS.2779 | -
ASPO5: L-aspartate oxidase | L-aspartate + Fumarate -> H+ + Iminoaspartate + Succinate | cytoplasm | 1.4.3.16 | - | -
QULNS: quinolinate synthase | Dihydroxyacetone phosphate + Iminoaspartate -> 2 H2O + phosphate + quinolinate(2-) | cytoplasm | 4.1.99.- | ERR171281.contigs.RAST.CDS.2780 | -
NNDPR: Nicotinate-Nucleotide Diphosphorylase (Carboxylating) | 2 H+ + 5-Phospho-alpha-D-ribose 1-diphosphate + quinolinate(2-) -> CO2 + Nicotinate D-ribonucleotide + Diphosphate | cytoplasm | 2.4.2.19 | ERR171281.contigs.RAST.CDS.2778 | -
NNATr: Nicotinate-Nucleotide Adenylyltransferase | ATP + H+ + Nicotinate D-ribonucleotide -> Deamino-NAD+ + Diphosphate | cytoplasm | 2.7.7.1, 2.7.7.18 | ERR171281.contigs.RAST.CDS.3505 or ERR171281.contigs.RAST.CDS.1969 | -
NADS1: NAD synthase (nh3) | ATP + Deamino-NAD+ + Ammonium -> AMP + H+ + NAD+ + Diphosphate | cytoplasm | 6.3.1.5, 6.3.5.1 | ERR171281.contigs.RAST.CDS.640 or ERR171281.contigs.RAST.CDS.602 or ERR171281.contigs.RAST.CDS.1557 | -
NADS2: NAD Synthase (Glutamine-Hydrolysing) | ATP + Deamino-NAD+ + L-glutamine + H2O -> AMP + L-glutamate + H+ + NAD+ + Diphosphate | cytoplasm | 6.3.5.1 | ERR171281.contigs.RAST.CDS.602 | -
NNDMBRT: Nicotinate-nucleotide dimethylbenzimidazole phosphoribosyltransferase | 5,6-Dimethylbenzimidazole + Nicotinate D-ribonucleotide -> N1-(5-Phospho-alpha-D-ribosyl)-5,6-dimethylbenzimidazole + H+ + Nicotinate | cytoplasm | 2.4.2.21 | ERR171281.contigs.RAST.CDS.3750 | -
NAPRT: NAPRTase | H+ + Nicotinate + 5-Phospho-alpha-D-ribose 1-diphosphate -> Nicotinate D-ribonucleotide + Diphosphate | cytoplasm | 2.4.2.11 | ERR171281.contigs.RAST.CDS.3014 or ERR171281.contigs.RAST.CDS.639 | -
NT5C: Nicotinate D-Ribonucleotide Phosphohydrolase | H2O + Nicotinate D-ribonucleotide -> Nicotinate D-ribonucleoside + phosphate | cytoplasm | 3.1.3.-, 3.1.3.5 | ERR171281.contigs.RAST.CDS.5427 | -
NP1_r: nucleotide phosphatase | H+ + Nicotinate + alpha-D-Ribose 1-phosphate <-> Nicotinate D-ribonucleoside + phosphate | cytoplasm | 2.4.2.1 | ERR171281.contigs.RAST.CDS.2448 or ERR171281.contigs.RAST.CDS.856 | -
ASPO6: L-aspartate oxidase | L-aspartate + O2 -> Hydrogen peroxide + H+ + Iminoaspartate | cytoplasm | 1.4.3.16 | ERR171281.contigs.RAST.CDS.2779 | -
NADK: NAD Kinase | ATP + NAD+ -> ADP + H+ + NADP+ | cytoplasm | 2.7.1.23 | ERR171281.contigs.RAST.CDS.1946 or ERR171281.contigs.RAST.CDS.5072 | -
NADK2: NAD kinase (dTTP) | dTTP + NAD+ -> dTDP + H+ + NADP+ | cytoplasm | 2.7.1.23 | ERR171281.contigs.RAST.CDS.5072 or ERR171281.contigs.RAST.CDS.1946 | -
PNP: Purine-Nucleoside Phosphorylase | phosphate + N-Ribosylnicotinamide <-> H+ + Nicotinamide + alpha-D-Ribose 1-phosphate | cytoplasm | 2.4.2.-, 2.4.2.1 | ERR171281.contigs.RAST.CDS.856 or ERR171281.contigs.RAST.CDS.2448 | -
NNAM: nicotinamidase | H2O + Nicotinamide -> Nicotinate + Ammonium | cytoplasm | 3.5.1.19 | ERR171281.contigs.RAST.CDS.2513 or ERR171281.contigs.RAST.CDS.635 | -